One subsystem of AGORA2 Streptococcus agalactiae CCUG 44110, a genome-scale metabolic model of Streptococcus agalactiae CCUG 44110, version 2.01: 132 reactions and 41 genes.

reaction | equation | compartment | EC | gene rule | PMID
14-methyl-hexa-decanoyl-ACP[acyl-carrier-protein] transferase | 14-methyl-hexa-decanoyl-ACP + CoA <=> acyl carrier protein + fa12coa,Anteiso-C17:0 CoA Anteisoheptadecanoyl-CoA | cytosol | 2.3.1.180 | SAG0072_RS118915 or fabD | -
2-methylbutanoyl-CoA[acyl-carrier-protein] transferase | 2-methylbutanoyl-CoA(4-) + acyl carrier protein <=> 2-methylbutanoyl-ACP,2-methylbutyryl-ACP + CoA | cytosol | 2.3.1.180 | fabD or SAG0072_RS118915 | -
12-methyl-tetra-decanoyl-ACP[acyl-carrier-protein] transferase | 12-methyl-tetra-decanoyl-ACP + CoA <=> acyl carrier protein + fa4coa,Anteiso-C15:0 CoA Anteisopentadecanoyl-CoA | cytosol | 2.3.1.180 | SAG0072_RS118915 or fabD | -
2-methylpropionyl-CoA[acyl-carrier-protein] transferase | acyl carrier protein + isobutyryl-CoA(4-) <=> 2-methylpropionyl-ACP,isobutyryl-ACP + CoA | cytosol | 2.3.1.180 | SAG0072_RS118915 or fabD | -
14-methyl-pentadecanoyl-ACP[acyl-carrier-protein] transferase | 14-methyl-pentadecanoyl-ACP + CoA <=> acyl carrier protein + fa6coa,Iso-C16:0 CoA Isohexadecanoyl-CoA | cytosol | 2.3.1.180 | SAG0072_RS118915 or fabD | -
15-methyl-hexa-decanoyl-ACP[acyl-carrier-protein] transferase | 15-methyl-hexa-decanoyl-ACP + CoA <=> acyl carrier protein + fa11coa, Iso-C17:0 CoA Isoheptadecanoyl-CoA | cytosol | 2.3.1.180 | SAG0072_RS118915 or fabD | -
13-methyl-tetra-decanoyl-ACP[acyl-carrier-protein] transferase | 13-methyl-tetra-decanoyl-ACP + CoA <=> acyl carrier protein + fa3coa,Iso-C15:0 CoA Isopentadecanoyl-CoA | cytosol | 2.3.1.180 | fabD or SAG0072_RS118915 | -
12-methyl-tridecanoyl-ACP[acyl-carrier-protein] transferase | 12-methyl-tridecanoyl-ACP + CoA <=> acyl carrier protein + fa1coa,Iso-C14:0 CoA Isotetradecanoyl-CoA | cytosol | 2.3.1.180 | fabD or SAG0072_RS118915 | -
3-methylbutanoyl-CoA[acyl-carrier-protein] transferase | acyl carrier protein + Isovaleryl-CoA <=> 3-methylbutanoyl-ACP,isovaleryl-ACP + CoA | cytosol | 2.3.1.180 | SAG0072_RS118915 or fabD | -
hexadecanoyl-ACP[acyl-carrier-protein] transferase | CoA + Palmitoyl-ACP (n-C16:0ACP) <=> acyl carrier protein + Palmitoyl-CoA (n-C16:0CoA) | cytosol | 2.3.1.180 | SAG0072_RS118915 or fabD | -
stearyl-ACP[acyl-carrier-protein] transferase | CoA + Octadecanoyl-ACP (n-C18:0ACP) <=> acyl carrier protein + Stearoyl-CoA (n-C18:0CoA) | cytosol | 2.3.1.180 | fabD or SAG0072_RS118915 | -
tetradecanoyl-ACP[acyl-carrier-protein] transferase | CoA + Myristoyl-ACP (n-C14:0ACP) <=> acyl carrier protein + Tetradecanoyl-CoA (n-C14:0CoA) | cytosol | 2.3.1.180 | SAG0072_RS118915 or fabD | -
myristoyl-1-acylglycerol-3-phosphate O-acyltransferase | 1-tetradecanoyl-sn-glycerol 3-phosphate + Tetradecanoyl-CoA (n-C14:0CoA) => CoA + 1,2-ditetradecanoyl-sn-glycerol 3-phosphate | cytosol | 2.3.1.51 | SAG0072_RS112985 | -
CDP-diacylglycerol synthetase (n-C14:0) | CTP + H+ + 1,2-ditetradecanoyl-sn-glycerol 3-phosphate => CDP-1,2-ditetradecanoylglycerol + Diphosphate | cytosol | 2.7.7.41 | SAG0072_RS118545 or QOR44_RS09075 | -
Phosphatidylglycerol synthase (n-C14:0) | CDP-1,2-ditetradecanoylglycerol + Glycerol 3-phosphate => CMP + H+ + Phosphatidylglycerophosphate (ditetradecanoyl, n-C14:0) | cytosol | 2.7.8.5 | SAG0072_RS120655 or WP_000976003.1 | -
phosphatidylglycerol phosphate phosphatase (n-C14:0) | H2O + Phosphatidylglycerophosphate (ditetradecanoyl, n-C14:0) => Phosphatidylglycerol (ditetradecanoyl, n-C14:0) + phosphate | cytosol | 3.1.3.27 | SAG0072_RS114950 | -
myristoyl-cardiolipin synthase | 2 Phosphatidylglycerol (ditetradecanoyl, n-C14:0) <=> cardiolipin (tetratetradecanoyl, n-C14:0) + Glycerol | cytosol | 2.7.8.- | SAG0072_RS115595 | -
palmitoyl-cardiolipin synthase | 2 Phosphatidylglycerol (dihexadecanoyl, n-C16:0) <=> cardiolipin (tetrahexadecanoyl, n-C16:0) + Glycerol | cytosol | 2.7.8.- | SAG0072_RS115595 | -
stearoyl-cardiolipin synthase | 2 Phosphatidylglycerol (dioctadecanoyl, n-C18:0) <=> cardiolipin (tetraoctadecanoyl, n-C18:0) + Glycerol | cytosol | 2.7.8.- | SAG0072_RS115595 | -
anteisopentadecanoyl-cardiolipin synthase | 2 Phosphatidylglycerol (12-methyl-tetradecanoyl, anteiso-C15) <=> cardiolipin (12-methyl-tetradecanoyl, anteiso-C15) + Glycerol | cytosol | 2.7.8.- | SAG0072_RS115595 | -
anteisoheptadecanoyl-cardiolipin synthase | 2 Phosphatidylglycerol (14-methyl-hexadecanoyl, anteiso-C17) <=> cardiolipin (14-methyl-hexadecanoyl, anteiso-C17) + Glycerol | cytosol | 2.7.8.- | SAG0072_RS115595 | -
isotetradecanoyl-cardiolipin synthase | 2 Phosphatidylglycerol (12-methyltridecanoyl, iso-C14) <=> cardiolipin (12-methyl-tridecanoyl, iso-C14) + Glycerol | cytosol | 2.7.8.- | SAG0072_RS115595 | -
isopentadecanoyl-cardiolipin synthase | 2 Phosphatidylglycerol (13-methyltetradecanoyl, iso-C15) <=> cardiolipin (13-methyl-tetradecanoyl, iso-C15) + Glycerol | cytosol | 2.7.8.- | SAG0072_RS115595 | -
isohexadecanoyl-cardiolipin synthase | 2 Phosphatidylglycerol (14-methylpentadecanoyl, iso-C16) <=> cardiolipin (14-methyl-pentadecanoyl, iso-C16) + Glycerol | cytosol | 2.7.8.- | SAG0072_RS115595 | -
isoheptadecanoyl-cardiolipin synthase | 2 Phosphatidylglycerol (15-methyl-hexadecanoyl, iso-C17) <=> cardiolipin (15-methyl-hexadecanoyl, iso-C17) + Glycerol | cytosol | 2.7.8.- | SAG0072_RS115595 | -
Glycerol dehydrogenase | Glycerol + NAD+ => glycerone + H+ + NADH | cytosol | 1.1.1.6 | (SAG0072_RS112345 or QOR44_RS09470 or QOR44_RS01865 or SAG0072_RS113620) or (SAG0072_RS112345 or QOR44_RS09470 or QOR44_RS01865 or SAG0072_RS113620) | -
Glycerol Kinase | ATP + Glycerol => ADP + Glycerol 3-phosphate + H+ | cytosol | 2.7.1.30 | SAG0072_RS112055 or glpK | -
glycerol-3-phosphate acyltransferase (C12:0) | Dodecanoyl-ACP (n-C12:0ACP) + Glycerol 3-phosphate => 1-acyl-sn-glycerol 3-phosphate(2-) + acyl carrier protein | cytosol | 2.3.1.15 | WP_001021319.1 or (SAG0072_RS116260 and SAG0072_RS117510) | -
1-tetradecanoyl-sn-glycerol 3-phosphate O-acyltransferase (n-C12:0) | 1-acyl-sn-glycerol 3-phosphate(2-) + Dodecanoyl-ACP (n-C12:0ACP) => acyl carrier protein + 1,2-didodecanoyl-sn-glycerol 3-phosphate | cytosol | 2.3.1.51 | SAG0072_RS112985 | -
CDP-diacylglycerol synthetase (n-C12:0) | CTP + H+ + 1,2-didodecanoyl-sn-glycerol 3-phosphate => CDP-1,2-didodecanoylglycerol + Diphosphate | cytosol | 2.7.7.41 | SAG0072_RS118545 or QOR44_RS09075 | -
Phosphatidylglycerol synthase (n-C12:0) | CDP-1,2-didodecanoylglycerol + Glycerol 3-phosphate => CMP + H+ + Phosphatidylglycerophosphate (didodecanoyl, n-C12:0) | cytosol | 2.7.8.5 | SAG0072_RS120655 or WP_000976003.1 | -
phosphatidylglycerol phosphate phosphatase (n-C14:0) | H2O + Phosphatidylglycerophosphate (didodecanoyl, n-C12:0) => Phosphatidylglycerol (didodecanoyl, n-C12:0) + phosphate | cytosol | 3.1.3.27 | SAG0072_RS114950 | -
glycerol-3-phosphate acyltransferase (C14:0) | Glycerol 3-phosphate + Myristoyl-ACP (n-C14:0ACP) => 1-tetradecanoyl-sn-glycerol 3-phosphate + acyl carrier protein | cytosol | 2.3.1.15 | WP_001021319.1 or (SAG0072_RS116260 and SAG0072_RS117510) | -
1-tetradecanoyl-sn-glycerol 3-phosphate O-acyltransferase (n-C14:0) | 1-tetradecanoyl-sn-glycerol 3-phosphate + Myristoyl-ACP (n-C14:0ACP) => acyl carrier protein + 1,2-ditetradecanoyl-sn-glycerol 3-phosphate | cytosol | 2.3.1.51 | SAG0072_RS112985 | -
glycerol-3-phosphate acyltransferase (C14:1) | Glycerol 3-phosphate + cis-tetradec-7-enoyl-[acyl-carrier protein] (n-C14:1) => 1-tetradec-7-enoyl-sn-glycerol 3-phosphate + acyl carrier protein | cytosol | 2.3.1.15 | WP_001021319.1 or (SAG0072_RS116260 and SAG0072_RS117510) | -
1-tetradec-7-enoyl-sn-glycerol 3-phosphate O-acyltransferase (n-C14:1) | 1-tetradec-7-enoyl-sn-glycerol 3-phosphate + cis-tetradec-7-enoyl-[acyl-carrier protein] (n-C14:1) => acyl carrier protein + 1,2-ditetradec-7-enoyl-sn-glycerol 3-phosphate | cytosol | 2.3.1.51 | SAG0072_RS112985 | -
CDP-diacylglycerol synthetase (n-C14:1) | CTP + H+ + 1,2-ditetradec-7-enoyl-sn-glycerol 3-phosphate => CDP-1,2-ditetradec-7-enoylglycerol + Diphosphate | cytosol | 2.7.7.41 | SAG0072_RS118545 or QOR44_RS09075 | -
Phosphatidylglycerol synthase (n-C14:1) | CDP-1,2-ditetradec-7-enoylglycerol + Glycerol 3-phosphate => CMP + H+ + Phosphatidylglycerophosphate (ditetradec-7-enoyl, n-C14:1) | cytosol | 2.7.8.5 | WP_000976003.1 or SAG0072_RS120655 | -
phosphatidylglycerol phosphate phosphatase (n-C14:1) | H2O + Phosphatidylglycerophosphate (ditetradec-7-enoyl, n-C14:1) => Phosphatidylglycerol (ditetradec-7-enoyl, n-C14:1) + phosphate | cytosol | 3.1.3.27 | SAG0072_RS114950 | -
glycerol-3-phosphate acyltransferase (C16:0) | Glycerol 3-phosphate + Palmitoyl-ACP (n-C16:0ACP) => 1-hexadecanoyl-sn-glycerol 3-phosphate + acyl carrier protein | cytosol | 2.3.1.15 | WP_001021319.1 or (SAG0072_RS116260 and SAG0072_RS117510) | -
palmitoyl-1-acylglycerol-3-phosphate O-acyltransferase | 1-hexadecanoyl-sn-glycerol 3-phosphate + Palmitoyl-CoA (n-C16:0CoA) => CoA + 1,2-dihexadecanoyl-sn-glycerol 3-phosphate | cytosol | 2.3.1.51 | SAG0072_RS112985 | -
CDP-diacylglycerol synthetase (n-C16:0) | CTP + H+ + 1,2-dihexadecanoyl-sn-glycerol 3-phosphate => CDP-1,2-dihexadecanoylglycerol + Diphosphate | cytosol | 2.7.7.41 | QOR44_RS09075 or SAG0072_RS118545 | -
Phosphatidylglycerol synthase (n-C16:0) | CDP-1,2-dihexadecanoylglycerol + Glycerol 3-phosphate => CMP + H+ + Phosphatidylglycerophosphate (dihexadecanoyl, n-C16:0) | cytosol | 2.7.8.5 | WP_000976003.1 or SAG0072_RS120655 | -
phosphatidylglycerol phosphate phosphatase (n-C16:0) | H2O + Phosphatidylglycerophosphate (dihexadecanoyl, n-C16:0) => Phosphatidylglycerol (dihexadecanoyl, n-C16:0) + phosphate | cytosol | 3.1.3.27 | SAG0072_RS114950 | -
1-hexadecanoyl-sn-glycerol 3-phosphate O-acyltransferase (n-C16:0) | 1-hexadecanoyl-sn-glycerol 3-phosphate + Palmitoyl-ACP (n-C16:0ACP) => acyl carrier protein + 1,2-dihexadecanoyl-sn-glycerol 3-phosphate | cytosol | 2.3.1.51 | SAG0072_RS112985 | -
glycerol-3-phosphate acyltransferase (C16:1) | Glycerol 3-phosphate + cis-hexadec-9-enoyl-[acyl-carrier protein] (n-C16:1) => 1-hexadec-9-enoyl-sn-glycerol 3-phosphate + acyl carrier protein | cytosol | 2.3.1.15 | WP_001021319.1 or (SAG0072_RS117510 and SAG0072_RS116260) | -
1-hexadec-7-enoyl-sn-glycerol 3-phosphate O-acyltransferase (n-C16:1) | 1-hexadec-9-enoyl-sn-glycerol 3-phosphate + cis-hexadec-9-enoyl-[acyl-carrier protein] (n-C16:1) => acyl carrier protein + 1,2-dihexadec-9-enoyl-sn-glycerol 3-phosphate | cytosol | 2.3.1.51 | SAG0072_RS112985 | -
CDP-diacylglycerol synthetase (n-C16:1) | CTP + H+ + 1,2-dihexadec-9-enoyl-sn-glycerol 3-phosphate => CDP-1,2-dihexadec-9-enoylglycerol + Diphosphate | cytosol | 2.7.7.41 | QOR44_RS09075 or SAG0072_RS118545 | -
Phosphatidylglycerol synthase (n-C16:1) | CDP-1,2-dihexadec-9-enoylglycerol + Glycerol 3-phosphate => CMP + H+ + Phosphatidylglycerophosphate (dihexadec-9-enoyl, n-C16:1) | cytosol | 2.7.8.5 | WP_000976003.1 or SAG0072_RS120655 | -
phosphatidylglycerol phosphate phosphatase (n-C16:1) | H2O + Phosphatidylglycerophosphate (dihexadec-9-enoyl, n-C16:1) => Phosphatidylglycerol (dihexadec-9-enoyl, n-C16:1) + phosphate | cytosol | 3.1.3.27 | SAG0072_RS114950 | -
glycerol-3-phosphate acyltransferase (C18:0) | Glycerol 3-phosphate + Octadecanoyl-ACP (n-C18:0ACP) => 1-octadecanoyl-sn-glycerol 3-phosphate + acyl carrier protein | cytosol | 2.3.1.15 | WP_001021319.1 or (SAG0072_RS116260 and SAG0072_RS117510) | -
stearoyl-1-acylglycerol-3-phosphate O-acyltransferase | 1-octadecanoyl-sn-glycerol 3-phosphate + Stearoyl-CoA (n-C18:0CoA) => CoA + 1,2-dioctadecanoyl-sn-glycerol 3-phosphate | cytosol | 2.3.1.51 | SAG0072_RS112985 | -
CDP-diacylglycerol synthetase (n-C18:0) | CTP + H+ + 1,2-dioctadecanoyl-sn-glycerol 3-phosphate => CDP-1,2-dioctadecanoylglycerol + Diphosphate | cytosol | 2.7.7.41 | SAG0072_RS118545 or QOR44_RS09075 | -
Phosphatidylglycerol synthase (n-C18:0) | CDP-1,2-dioctadecanoylglycerol + Glycerol 3-phosphate => CMP + H+ + Phosphatidylglycerophosphate (dioctadecanoyl, n-C18:0) | cytosol | 2.7.8.5 | WP_000976003.1 or SAG0072_RS120655 | -
phosphatidylglycerol phosphate phosphatase (n-C18:0) | H2O + Phosphatidylglycerophosphate (dioctadecanoyl, n-C18:0) => Phosphatidylglycerol (dioctadecanoyl, n-C18:0) + phosphate | cytosol | 3.1.3.27 | SAG0072_RS114950 | -
Phosphatidylserine syntase (n-C18:0) | CDP-1,2-dioctadecanoylglycerol + L-serine => CMP + H+ + phosphatidylserine (dioctadecanoyl, n-C18:0) | cytosol | 2.7.8.8 | - | -
Phosphatidylserine decarboxylase (n-C18:0) | H+ + phosphatidylserine (dioctadecanoyl, n-C18:0) => CO2 + phosphatidylethanolamine (dioctadecanoyl, n-C18:0) | cytosol | 4.1.1.65 | - | -
Phosphatidate phosphatase (n-C18:0) | H2O + 1,2-dioctadecanoyl-sn-glycerol 3-phosphate => 1,2-Diacyl-sn-glycerol (dioctadecanoyl, n-C18:0) + phosphate | cytosol | 3.1.3.4 | - | -
diacylglycerol kinase (n-C18:0) | 1,2-Diacyl-sn-glycerol (dioctadecanoyl, n-C18:0) + ATP => ADP + H+ + 1,2-dioctadecanoyl-sn-glycerol 3-phosphate | cytosol | 2.7.1.107 | WP_000744288.1 or WP_000833762.1 or SAG0072_RS113965 | -
1-octadecanoyl-sn-glycerol 3-phosphate O-acyltransferase (n-C18:0) | 1-octadecanoyl-sn-glycerol 3-phosphate + Octadecanoyl-ACP (n-C18:0ACP) => acyl carrier protein + 1,2-dioctadecanoyl-sn-glycerol 3-phosphate | cytosol | 2.3.1.51 | SAG0072_RS112985 | -
glycerol-3-phosphate acyltransferase (C18:1) | Glycerol 3-phosphate + cis-octadec-11-enoyl-[acyl-carrier protein] (n-C18:1) => 1-octadec-11-enoyl-sn-glycerol 3-phosphate + acyl carrier protein | cytosol | 2.3.1.15 | WP_001021319.1 or (SAG0072_RS116260 and SAG0072_RS117510) | -
1-octadec-7-enoyl-sn-glycerol 3-phosphate O-acyltransferase (n-C18:1) | 1-octadec-11-enoyl-sn-glycerol 3-phosphate + cis-octadec-11-enoyl-[acyl-carrier protein] (n-C18:1) => acyl carrier protein + 1,2-dioctadec-11-enoyl-sn-glycerol 3-phosphate | cytosol | 2.3.1.51 | SAG0072_RS112985 | -
CDP-diacylglycerol synthetase (n-C18:1) | CTP + H+ + 1,2-dioctadec-11-enoyl-sn-glycerol 3-phosphate => CDP-1,2-dioctadec-11-enoylglycerol + Diphosphate | cytosol | 2.7.7.41 | SAG0072_RS118545 or QOR44_RS09075 | -
Phosphatidylglycerol synthase (n-C18:1) | CDP-1,2-dioctadec-11-enoylglycerol + Glycerol 3-phosphate => CMP + H+ + Phosphatidylglycerophosphate (dioctadec-11-enoyl, n-C18:1) | cytosol | 2.7.8.5 | SAG0072_RS120655 or WP_000976003.1 | -
phosphatidylglycerol phosphate phosphatase (n-C18:1) | H2O + Phosphatidylglycerophosphate (dioctadec-11-enoyl, n-C18:1) => Phosphatidylglycerol (dioctadec-11-enoyl, n-C18:1) + phosphate | cytosol | 3.1.3.27 | SAG0072_RS114950 | -
anteisopentadecanoyl-glycerol-3-phosphate O-acyltransferase | fa4coa,Anteiso-C15:0 CoA Anteisopentadecanoyl-CoA + Glycerol 3-phosphate + H+ => 1-anteisopentadecanoyl-sn-glycerol 3-phosphate (12-methyl-tetradecanoyl, anteiso-C15) + CoA | cytosol | 2.3.1.15 | WP_001021319.1 or (SAG0072_RS116260 and SAG0072_RS117510) | -
anteisopentadecanoyl-1-acylglycerol-3-phosphate O-acyltransferase | 1-anteisopentadecanoyl-sn-glycerol 3-phosphate (12-methyl-tetradecanoyl, anteiso-C15) + fa4coa,Anteiso-C15:0 CoA Anteisopentadecanoyl-CoA => CoA + H+ + 1,2-dianteisopentadecanoyl-sn-glycerol 3-phosphate (12-methyl-tetradecanoyl, anteiso-C15) | cytosol | 2.3.1.51 | SAG0072_RS112985 | -
anteisopentadecanoyl-phosphatidate cytidylyltransferase | CTP + H+ + 1,2-dianteisopentadecanoyl-sn-glycerol 3-phosphate (12-methyl-tetradecanoyl, anteiso-C15) => CDP-1,2-dianteisopentadecanoylglycerol (12-methyl-tetradecanoyl, anteiso-C15) + Diphosphate | cytosol | 2.7.7.41 | QOR44_RS09075 or SAG0072_RS118545 | -
anteisopentadecanoyl-CDPdiacylglycerolsn-glycerol-3-phosphate 3-phosphatidyltransferase | CDP-1,2-dianteisopentadecanoylglycerol (12-methyl-tetradecanoyl, anteiso-C15) + Glycerol 3-phosphate => CMP + H+ + Phosphatidylglycerophosphate (12-methyl-tetradecanoyl, anteiso-C15) | cytosol | 2.7.8.5 | WP_000976003.1 or SAG0072_RS120655 | -
anteisopentadecanoyl-Phosphatidylglycerophosphate phosphohydrolase | H2O + Phosphatidylglycerophosphate (12-methyl-tetradecanoyl, anteiso-C15) => Phosphatidylglycerol (12-methyl-tetradecanoyl, anteiso-C15) + phosphate | cytosol | 3.1.3.27 | SAG0072_RS114950 | -
anteisoheptadecanoyl-glycerol-3-phosphate O-acyltransferase | fa12coa,Anteiso-C17:0 CoA Anteisoheptadecanoyl-CoA + Glycerol 3-phosphate => 1-anteisoheptadecanoyl-sn-glycerol 3-phosphate (14-methyl-hexadecanoyl, anteiso-C17) + CoA | cytosol | 2.3.1.15 | WP_001021319.1 or (SAG0072_RS117510 and SAG0072_RS116260) | -
anteisoheptadecanoyl-1-acylglycerol-3-phosphate O-acyltransferase | 1-anteisoheptadecanoyl-sn-glycerol 3-phosphate (14-methyl-hexadecanoyl, anteiso-C17) + fa12coa,Anteiso-C17:0 CoA Anteisoheptadecanoyl-CoA => CoA + 1,2-dianteisoheptadecanoyl-sn-glycerol 3-phosphate (14-methyl-hexadecanoyl, anteiso-C17) | cytosol | 2.3.1.51 | SAG0072_RS112985 | -
anteisoheptadecanoyl-phosphatidate cytidylyltransferase | CTP + H+ + 1,2-dianteisoheptadecanoyl-sn-glycerol 3-phosphate (14-methyl-hexadecanoyl, anteiso-C17) => CDP-1,2-dianteisoheptadecanoylglycerol (14-methyl-hexadecanoyl, anteiso-C17) + Diphosphate | cytosol | 2.7.7.41 | QOR44_RS09075 or SAG0072_RS118545 | -
anteisoheptadecanoyl-CDPdiacylglycerolsn-glycerol-3-phosphate 3-phosphatidyltransferase | CDP-1,2-dianteisoheptadecanoylglycerol (14-methyl-hexadecanoyl, anteiso-C17) + Glycerol 3-phosphate => CMP + H+ + Phosphatidylglycerophosphate (14-methyl-hexadecanoyl, anteiso-C17) | cytosol | 2.7.8.5 | SAG0072_RS120655 or WP_000976003.1 | -
anteisoheptadecanoyl-Phosphatidylglycerophosphate phosphohydrolase | H2O + Phosphatidylglycerophosphate (14-methyl-hexadecanoyl, anteiso-C17) => Phosphatidylglycerol (14-methyl-hexadecanoyl, anteiso-C17) + phosphate | cytosol | 3.1.3.27 | SAG0072_RS114950 | -
anteisoheptadecanoyl-CDPdiacylglycerol-serine O-phosphatidyltransferase | CDP-1,2-dianteisoheptadecanoylglycerol (14-methyl-hexadecanoyl, anteiso-C17) + L-serine => CMP + H+ + Phosphatidylserine (14-methyl-hexadecanoyl, anteiso-C17) | cytosol | 2.7.8.8 | - | -
anteisoheptadecanoyl-phosphatidylserine decarboxylase | H+ + Phosphatidylserine (14-methyl-hexadecanoyl, anteiso-C17) => CO2 + Phosphatidylethanolamine (14-methyl-hexadecanoyl, anteiso-C17) | cytosol | 4.1.1.65 | - | -
anteisoheptadecanoyl-phosphatidic acid phosphatase | H2O + 1,2-dianteisoheptadecanoyl-sn-glycerol 3-phosphate (14-methyl-hexadecanoyl, anteiso-C17) => 1,2-Dianteisoheptadecanoyl-sn-glycerol + phosphate | cytosol | 3.1.3.4 | - | -
anteisoheptadecanoyl-UDP-glucosyltransferase (monoglucosyl) | 1,2-Dianteisoheptadecanoyl-sn-glycerol + UDPglucose <=> H+ + Monoglucosyl-1,2 dianteisoheptadecanoylglycerol + UDP | cytosol | - | - | -
anteisoheptadecanoyl-UDP-glucosyltransferase (diglucosyl) | Monoglucosyl-1,2 dianteisoheptadecanoylglycerol + UDPglucose <=> Diglucosyl-1,2 dianteisoheptadecanoylglycerol + H+ + UDP | cytosol | - | - | -
anteisoheptadecanoyl-Diacylglycerol kinase | 1,2-Dianteisoheptadecanoyl-sn-glycerol + ATP => ADP + H+ + 1,2-dianteisoheptadecanoyl-sn-glycerol 3-phosphate (14-methyl-hexadecanoyl, anteiso-C17) | cytosol | 2.7.1.107 | SAG0072_RS113965 or WP_000744288.1 or WP_000833762.1 | -
isotetradecanoyl-glycerol-3-phosphate O-acyltransferase | Glycerol 3-phosphate + H+ + fa1coa,Iso-C14:0 CoA Isotetradecanoyl-CoA => 1-isotetradecanoyl-sn-glycerol 3-phosphate (12-methyl-tridecanoyl, iso-C14) + CoA | cytosol | 2.3.1.15 | WP_001021319.1 or (SAG0072_RS117510 and SAG0072_RS116260) | -
isotetradecanoyl-1-acylglycerol-3-phosphate O-acyltransferase | 1-isotetradecanoyl-sn-glycerol 3-phosphate (12-methyl-tridecanoyl, iso-C14) + fa1coa,Iso-C14:0 CoA Isotetradecanoyl-CoA => CoA + H+ + 1,2-diisotetradecanoyl-sn-glycerol 3-phosphate (12-methyl-tridecanoyl, iso-C14) | cytosol | 2.3.1.51 | SAG0072_RS112985 | -
isotetradecanoyl-phosphatidate cytidylyltransferase | CTP + H+ + 1,2-diisotetradecanoyl-sn-glycerol 3-phosphate (12-methyl-tridecanoyl, iso-C14) => CDP-1,2-diisotetradecanoylglycerol (12-methyl-tridecanoyl, iso-C14) + Diphosphate | cytosol | 2.7.7.41 | SAG0072_RS118545 or QOR44_RS09075 | -
isotetradecanoyl-CDPdiacylglycerolsn-glycerol-3-phosphate 3-phosphatidyltransferase | CDP-1,2-diisotetradecanoylglycerol (12-methyl-tridecanoyl, iso-C14) + Glycerol 3-phosphate => CMP + H+ + Phosphatidylglycerophosphate (12-methyltridecanoyl, iso-C14) | cytosol | 2.7.8.5 | WP_000976003.1 or SAG0072_RS120655 | -
isotetradecanoyl-Phosphatidylglycerophosphate phosphohydrolase | H2O + Phosphatidylglycerophosphate (12-methyltridecanoyl, iso-C14) => Phosphatidylglycerol (12-methyltridecanoyl, iso-C14) + phosphate | cytosol | 3.1.3.27 | SAG0072_RS114950 | -
isopentadecanoyl-glycerol-3-phosphate O-acyltransferase | Glycerol 3-phosphate + H+ + fa3coa,Iso-C15:0 CoA Isopentadecanoyl-CoA => 1-isopentadecanoyl-sn-glycerol 3-phosphate (13-methyl-tetradecanoyl, iso-C15) + CoA | cytosol | 2.3.1.15 | WP_001021319.1 or (SAG0072_RS116260 and SAG0072_RS117510) | -
isopentadecanoyl-1-acylglycerol-3-phosphate O-acyltransferase | 1-isopentadecanoyl-sn-glycerol 3-phosphate (13-methyl-tetradecanoyl, iso-C15) + fa3coa,Iso-C15:0 CoA Isopentadecanoyl-CoA => CoA + H+ + 1,2-diisopentadecanoyl-sn-glycerol 3-phosphate (13-methyl-tetradecanoyl, iso-C15) | cytosol | 2.3.1.51 | SAG0072_RS112985 | -
isopentadecanoyl-phosphatidate cytidylyltransferase | CTP + H+ + 1,2-diisopentadecanoyl-sn-glycerol 3-phosphate (13-methyl-tetradecanoyl, iso-C15) => CDP-1,2-diisopentadecanoylglycerol (13-methyl-tetradecanoyl, iso-C15) + Diphosphate | cytosol | 2.7.7.41 | QOR44_RS09075 or SAG0072_RS118545 | -
isopentadecanoyl-CDPdiacylglycerolsn-glycerol-3-phosphate 3-phosphatidyltransferase | CDP-1,2-diisopentadecanoylglycerol (13-methyl-tetradecanoyl, iso-C15) + Glycerol 3-phosphate => CMP + H+ + Phosphatidylglycerophosphate (13-methyltetradecanoyl, iso-C15) | cytosol | 2.7.8.5 | WP_000976003.1 or SAG0072_RS120655 | -
isopentadecanoyl-Phosphatidylglycerophosphate phosphohydrolase | H2O + Phosphatidylglycerophosphate (13-methyltetradecanoyl, iso-C15) => Phosphatidylglycerol (13-methyltetradecanoyl, iso-C15) + phosphate | cytosol | 3.1.3.27 | SAG0072_RS114950 | -
isohexadecanoyl-glycerol-3-phosphate O-acyltransferase | Glycerol 3-phosphate + H+ + fa6coa,Iso-C16:0 CoA Isohexadecanoyl-CoA => 1-isohexadecanoyl-sn-glycerol 3-phosphate (14-methyl-pentadecanoyl, iso-C16) + CoA | cytosol | 2.3.1.15 | WP_001021319.1 or (SAG0072_RS116260 and SAG0072_RS117510) | -
isohexadecanoyl-1-acylglycerol-3-phosphate O-acyltransferase | 1-isohexadecanoyl-sn-glycerol 3-phosphate (14-methyl-pentadecanoyl, iso-C16) + fa6coa,Iso-C16:0 CoA Isohexadecanoyl-CoA => CoA + H+ + 1,2-diisohexadecanoyl-sn-glycerol 3-phosphate (14-methyl-pentadecanoyl, iso-C16) | cytosol | 2.3.1.51 | SAG0072_RS112985 | -
isohexadecanoyl-phosphatidate cytidylyltransferase | CTP + H+ + 1,2-diisohexadecanoyl-sn-glycerol 3-phosphate (14-methyl-pentadecanoyl, iso-C16) => CDP-1,2-diisohexadecanoylglycerol (14-methyl-pentadecanoyl, iso-C16) + Diphosphate | cytosol | 2.7.7.41 | QOR44_RS09075 or SAG0072_RS118545 | -
isohexadecanoyl-CDPdiacylglycerolsn-glycerol-3-phosphate 3-phosphatidyltransferase | CDP-1,2-diisohexadecanoylglycerol (14-methyl-pentadecanoyl, iso-C16) + Glycerol 3-phosphate => CMP + H+ + Phosphatidylglycerophosphate (14-methylpentadecanoyl, iso-C16) | cytosol | 2.7.8.5 | WP_000976003.1 or SAG0072_RS120655 | -
isohexadecanoyl-Phosphatidylglycerophosphate phosphohydrolase | H2O + Phosphatidylglycerophosphate (14-methylpentadecanoyl, iso-C16) => Phosphatidylglycerol (14-methylpentadecanoyl, iso-C16) + phosphate | cytosol | 3.1.3.27 | SAG0072_RS114950 | -
isoheptadecanoyl-glycerol-3-phosphate O-acyltransferase | Glycerol 3-phosphate + fa11coa, Iso-C17:0 CoA Isoheptadecanoyl-CoA => 1-isoheptadecanoyl-sn-glycerol 3-phosphate (15-methyl-hexadecanoyl, iso-C17) + CoA | cytosol | 2.3.1.15 | WP_001021319.1 or (SAG0072_RS116260 and SAG0072_RS117510) | -
isoheptadecanoyl-1-acylglycerol-3-phosphate O-acyltransferase | 1-isoheptadecanoyl-sn-glycerol 3-phosphate (15-methyl-hexadecanoyl, iso-C17) + fa11coa, Iso-C17:0 CoA Isoheptadecanoyl-CoA => CoA + 1,2-diisoheptadecanoyl-sn-glycerol 3-phosphate (15-methyl-hexadecanoyl, iso-C17) | cytosol | 2.3.1.51 | SAG0072_RS112985 | -
isoheptadecanoyl-phosphatidate cytidylyltransferase | CTP + H+ + 1,2-diisoheptadecanoyl-sn-glycerol 3-phosphate (15-methyl-hexadecanoyl, iso-C17) => CDP-1,2-diisoheptadecanoylglycerol (15-methyl-hexadecanoyl, iso-C17) + Diphosphate | cytosol | 2.7.7.41 | QOR44_RS09075 or SAG0072_RS118545 | -
isoheptadecanoyl-CDPdiacylglycerolsn-glycerol-3-phosphate 3-phosphatidyltransferase | CDP-1,2-diisoheptadecanoylglycerol (15-methyl-hexadecanoyl, iso-C17) + Glycerol 3-phosphate => CMP + H+ + Phosphatidylglycerophosphate (15-methyl-hexadecanoyl, iso-C17) | cytosol | 2.7.8.5 | WP_000976003.1 or SAG0072_RS120655 | -
isoheptadecanoyl-Phosphatidylglycerophosphate phosphohydrolase | H2O + Phosphatidylglycerophosphate (15-methyl-hexadecanoyl, iso-C17) => Phosphatidylglycerol (15-methyl-hexadecanoyl, iso-C17) + phosphate | cytosol | 3.1.3.27 | SAG0072_RS114950 | -
isoheptadecanoyl-CDPdiacylglycerol-serine O-phosphatidyltransferase | CDP-1,2-diisoheptadecanoylglycerol (15-methyl-hexadecanoyl, iso-C17) + L-serine => CMP + H+ + Phosphatidylserine (15-methyl-hexadecanoyl, iso-C17) | cytosol | 2.7.8.8 | - | -
isoheptadecanoyl-phosphatidylserine decarboxylase | H+ + Phosphatidylserine (15-methyl-hexadecanoyl, iso-C17) => CO2 + Phosphatidylethanolamine (15-methyl-hexadecanoyl, iso-C17) | cytosol | 4.1.1.65 | - | -
isoheptadecanoyl-phosphatidic acid phosphatase | H2O + 1,2-diisoheptadecanoyl-sn-glycerol 3-phosphate (15-methyl-hexadecanoyl, iso-C17) => 1,2-Diisoheptadecanoyl-sn-glycerol + phosphate | cytosol | 3.1.3.4 | - | -
isoheptadecanoyl-Diacylglycerol kinase | 1,2-Diisoheptadecanoyl-sn-glycerol + ATP => ADP + H+ + 1,2-diisoheptadecanoyl-sn-glycerol 3-phosphate (15-methyl-hexadecanoyl, iso-C17) | cytosol | 2.7.1.107 | SAG0072_RS113965 or WP_000744288.1 or WP_000833762.1 | -
glycerol-3-phosphate cytidylyltransferase | CTP + Glycerol 3-phosphate + H+ => CDPglycerol + Diphosphate | cytosol | 2.7.7.39 | - | -
Glycerol-3-Phosphate Dehydrogenase (NAD) | Glycerol 3-phosphate + NAD+ <=> Dihydroxyacetone phosphate + H+ + NADH | cytosol | 1.1.1.94 | SAG0072_RS119215 or SAG0072_RS119215 | -
Alkaline Phosphatase | Dihydroxyacetone phosphate + H2O => glycerone + phosphate | cytosol | 3.1.3.1 | WP_000721268.1 | -
glycerol-3-phosphate dehydrogenase (NADP) | Glycerol 3-phosphate + NADP+ => Dihydroxyacetone phosphate + H+ + NADPH | cytosol | 1.1.1.94 | SAG0072_RS119215 or SAG0072_RS119215 | -
glycerol 3 phosphate oxidase | Glycerol 3-phosphate + O2 => Dihydroxyacetone phosphate + Hydrogen peroxide | cytosol | 1.1.3.21 | SAG0072_RS112060 or WP_000396081.1 | -
apolipoprotein N acyl transferase | Acetyl-CoA + H2O + 2,3,4,5-Tetrahydrodipicolinate <=> N Acetyl L 2 amino 6 oxopimelate + CoA | cytosol | 2.3.1.- | 1105264.3.742.peg | -
CTP:D-fructose-6-phosphate 1-phosphotransferase | CTP + D-Fructose 6-phosphate <=> CDP + D-Fructose 1,6-bisphosphate + H+ | cytosol | - | SAG0072_RS118365 | -
diacylglycerol kinase (n-C12:0) | 1,2-Diacyl-sn-glycerol (didodecanoyl, n-C12:0) + ATP => ADP + H+ + 1,2-didodecanoyl-sn-glycerol 3-phosphate | cytosol | 2.7.1.107 | WP_000744288.1 or WP_000833762.1 or SAG0072_RS113965 | -
diacylglycerol kinase (n-C14:0) | 1,2-Diacyl-sn-glycerol (ditetradecanoyl, n-C14:0) + ATP => ADP + H+ + 1,2-ditetradecanoyl-sn-glycerol 3-phosphate | cytosol | 2.7.1.107 | SAG0072_RS113965 or WP_000744288.1 or WP_000833762.1 | -
diacylglycerol kinase (n-C14:1) | 1,2-Diacyl-sn-glycerol (ditetradec-7-enoyl, n-C14:1) + ATP => ADP + H+ + 1,2-ditetradec-7-enoyl-sn-glycerol 3-phosphate | cytosol | 2.7.1.107 | SAG0072_RS113965 or WP_000833762.1 or WP_000744288.1 | -
diacylglycerol kinase (n-C16:0) | 1,2-Diacyl-sn-glycerol (dihexadecanoyl, n-C16:0) + ATP => ADP + H+ + 1,2-dihexadecanoyl-sn-glycerol 3-phosphate | cytosol | 2.7.1.107 | SAG0072_RS113965 or WP_000833762.1 or WP_000744288.1 | -
diacylglycerol kinase (n-C16:1) | 1,2-Diacyl-sn-glycerol (dihexadec-9-enoyl, n-C16:1) + ATP => ADP + H+ + 1,2-dihexadec-9-enoyl-sn-glycerol 3-phosphate | cytosol | 2.7.1.107 | WP_000833762.1 or WP_000744288.1 or SAG0072_RS113965 | -
diacylglycerol kinase (n-C18:1) | 1,2-Diacyl-sn-glycerol (dioctadec-11-enoyl, n-C18:1) + ATP => ADP + H+ + 1,2-dioctadec-11-enoyl-sn-glycerol 3-phosphate | cytosol | 2.7.1.107 | WP_000744288.1 or WP_000833762.1 or SAG0072_RS113965 | -
Ethanolamine-Phosphate Cytidylyltransferase | (2-Aminoethyl)phosphonate + CTP + H+ => CMP-2-aminoethylphosphonate + Diphosphate | cytosol | 2.7.7.14 | SAG0072_RS114675 | -
Glycerophosphodiester Phosphodiesterase (Glycerophosphocholine) | sn-Glycero-3-phosphocholine + H2O => Choline + Glycerol 3-phosphate + H+ | cytosol | 3.1.4.2, 3.1.4.46 | SAG0072_RS119690 or WP_000942620.1 | -
Choline dehydrogenase (NADP) | Choline + NADP+ <=> betaine aldehyde + H+ + NADPH | cytosol | - | QOR44_RS07990 or SAG0072_RS119350 or SAG0072_RS119355 | -
Choline Kinase | ATP + Choline => ADP + choline phosphate(1-) + H+ | cytosol | 2.7.1.32 | SAG0072_RS116780 or WP_000659719.1 | -
Glycerophosphodiester phosphodiesterase (Glycerophosphoethanolamine) | sn-Glycero-3-phosphoethanolamine + H2O => Ethanolamine + Glycerol 3-phosphate + H+ | cytosol | 3.1.4.46 | WP_000942620.1 or SAG0072_RS119690 | -
Glycerophosphodiester phosphodiesterase (Glycerophosphoglycerol) | Glycerophosphoglycerol + H2O => Glycerol 3-phosphate + Glycerol + H+ | cytosol | 3.1.4.46 | WP_000942620.1 or SAG0072_RS119690 | -
anteisopentadecanoyl-Diacylglycerol kinase | 1,2-Dianteisopentadecanoyl-sn-glycerol + ATP => ADP + H+ + 1,2-dianteisopentadecanoyl-sn-glycerol 3-phosphate (12-methyl-tetradecanoyl, anteiso-C15) | cytosol | 2.7.1.107 | WP_000833762.1 or WP_000744288.1 or SAG0072_RS113965 | -
isohexadecanoyl-Diacylglycerol kinase | 1,2-Diisohexadecanoyl-sn-glycerol + ATP => ADP + H+ + 1,2-diisohexadecanoyl-sn-glycerol 3-phosphate (14-methyl-pentadecanoyl, iso-C16) | cytosol | 2.7.1.107 | WP_000833762.1 or WP_000744288.1 or SAG0072_RS113965 | -
isopentadecanoyl-Diacylglycerol kinase | 1,2-Diisopentadecanoyl-sn-glycerol + ATP => ADP + H+ + 1,2-diisopentadecanoyl-sn-glycerol 3-phosphate (13-methyl-tetradecanoyl, iso-C15) | cytosol | 2.7.1.107 | SAG0072_RS113965 or WP_000833762.1 or WP_000744288.1 | -
isotetradecanoyl-Diacylglycerol kinase | 1,2-Diisotetradecanoyl-sn-glycerol + ATP => ADP + H+ + 1,2-diisotetradecanoyl-sn-glycerol 3-phosphate (12-methyl-tridecanoyl, iso-C14) | cytosol | 2.7.1.107 | WP_000744288.1 or WP_000833762.1 or SAG0072_RS113965 | -
Lysolecithin 2,3-acylmutase | 2-Acyl-Sn-Glycero-3-Phosphocholine <=> lysophosphatidylcholine | cytosol | - | SAG0072_RS111635 or glmM | -
CTP:N-methylethanolamine-phosphate cytidylyltransferase | N-methylethanolaminium phosphate(1-) + CTP + H+ <=> CDP-N-methylethanolamine + Diphosphate | cytosol | - | SAG0072_RS117235 or WP_032459744.1 | -
Phosphoethanolamine Cytidyltransferase | CTP + O-phosphonatoethanaminium(1-) + H+ => CDP-ethanolamine(1-) + Diphosphate | cytosol | 2.7.7.14 | SAG0072_RS114675 | -
Alkyl Acylglycerol Phosphoethanolamine Transferase | 1-alkyl 2-acylglycerol + CDP-ethanolamine(1-) + H+ => 1-alkyl 2-acylglycerol 3-phosphoethanolamine + CMP + H2O | cytosol | - | SAG0072_RS112130 or mraY | -

Subsystem: Glycerophospholipid metabolism